Vitamin B12 metabolism in Leuconostoc citreum LBAE C11
Subsystem of AGORA2 Leuconostoc citreum LBAE C11, a genome-scale metabolic model of Leuconostoc citreum LBAE C11, version 2.01. It holds 6 reactions.
Reactions are grouped by the subsystem they have in other AGORA2 strains.

1. Cobinamide adenyltransferase, EC 2.5.1.17
   ATP + Cobinamide + H+ <=> Adenosyl cobinamide + triphosphate(5-)  (cytoplasm)

2. Adenosyl cobinamide kinase, EC 2.7.1.156
   Adenosyl cobinamide + ATP => Adenosyl cobinamide phosphate + ADP + H+  (cytoplasm)

3. Adenosyl cobinamide phosphate guanyltransferase, EC 2.7.1.156
   Adenosyl cobinamide phosphate + GTP + H+ => Adenosine-GDP-cobinamide + Diphosphate  (cytoplasm)

4. Adenosylcobalamin 5-phosphate synthase, EC 3.1.3.73
   Adenosine-GDP-cobinamide + N1-(alpha-D-ribosyl)-5,6-dimethylbenzimidazole => Adenosylcobalamin + GMP + H+  (cytoplasm)

5. Oxygen Independent coproporphyrinogen-III oxidase, EC 1.3.99.22
   2 S-Adenosyl-L-methionine + Coproporphyrinogen III => 2 CO2 + 2 5-Deoxyadenosine + 2 L-methionine + Protoporphyrinogen IX  (cytoplasm)

6. alpha-ribazole 5-phosphate phosphatase, EC 3.1.3.-
   N1-(5-Phospho-alpha-D-ribosyl)-5,6-dimethylbenzimidazole + H2O => phosphate + N1-(alpha-D-ribosyl)-5,6-dimethylbenzimidazole  (cytoplasm)